Nucleotide Metabolism in an organism or community that the file does not name
Subsystem of SRR9205961.asm1 (Gibbons-Lab/2021_microbiome_course_data), a genome-scale metabolic model of an organism or community that the file does not name. It holds 46 reactions and 18 genes.
The model file names no subsystems; reactions are grouped by the subsystem or pathway that their identifiers have in BiGG, VMH, KEGG or MetaCyc, so a group may be only a fragment of its pathway.

1. Adenylate kinase (Inorganic triphosphate), EC 2.7.4.3
   AMP + Inorganic triphosphate <-> ADP + Diphosphate  (cytosol)
   Genes: k141_62_351

2. Adenylate kinase (Inorganic triphosphate)
   AMP + Inorganic triphosphate <-> ADP + Diphosphate  (cytosol)
   Genes: k141_62_351

3. NCAIR synthetase and NCAIR mutase
   5-amino-1-(5-phospho-D-ribosyl)imidazole + ATP + Bicarbonate -> 5-amino-1-(5-phospho-D-ribosyl)imidazole-4-carboxylate + ADP + H+ + Phosphate  (cytosol)
   Genes: k141_1_21 and k141_1_22

4. Aspartate carbamoyltransferase
   L-Aspartate + Carbamoyl phosphate -> N-Carbamoyl-L-aspartate + H+ + Phosphate  (cytosol)
   Genes: k141_1_36

5. DTTP cytidine 5'-phosphotransferase
   Cytidine + DTTP <-> CMP + DTDP + H+  (cytosol)
   Genes: k141_45_32

6. CMP deaminase, EC 3.5.4.12
   CMP + H2O + H+ -> Ammonium + UMP  (cytosol)
   Genes: k141_37_108

7. CTP synthase  NH3, EC 6.3.4.2
   ATP + Ammonium + UTP -> ADP + CTP + 2 H+ + Phosphate  (cytosol)
   Genes: k141_9_67

8. Cytidine kinase (ATP)
   ATP + Cytidine -> ADP + CMP + H+  (cytosol)
   Genes: k141_45_32

9. Cytidine kinase (GTP)
   Cytidine + GTP -> CMP + GDP + H+  (cytosol)
   Genes: k141_45_32

10. Cytidylate kinase (dCMP,dGTP)
   Cytidine + DGTP <-> CMP + DGDP + H+  (cytosol)
   Genes: k141_45_32

11. DATP cytidine 5'-phosphotransferase
   Cytidine + DATP -> CMP + DADP + H+  (cytosol)
   Genes: k141_45_32

12. Deoxyadenosine kinase
   ATP + Deoxyadenosine -> ADP + DAMP + H+  (cytosol)
   Genes: k141_9_38

13. DATP uridine 5'-phosphotransferase
   DATP + Uridine -> DADP + UMP + H+  (cytosol)
   Genes: k141_45_32

14. DCTP cytidine 5'-phosphotransferase
   Cytidine + DCTP -> CMP + DCDP + H+  (cytosol)
   Genes: k141_45_32

15. ATP deoxyguanosine 5'-phosphotransferase
   ATP + Deoxyguanosine -> ADP + DGMP + H+  (cytosol)
   Genes: k141_9_38

16. DGTP uridine 5'-phosphotransferase
   DGTP + Uridine -> DGDP + UMP + H+  (cytosol)
   Genes: k141_45_32

17. Dihydoorotic acid dehydrogenase NAD
   (S)-Dihydroorotate + NAD+ -> H+ + NADH + Orotate  (cytosol)
   Genes: k141_1_183 or (k141_1_41 and k141_1_42)

18. DTTP uridine 5'-phosphotransferase
   DTTP + Uridine -> DTDP + UMP + H+  (cytosol)
   Genes: k141_45_32

19. DUTP cytidine 5'-phosphotransferase
   Cytidine + DUTP -> CMP + DUDP + H+  (cytosol)
   Genes: k141_45_32

20. DUTP uridine 5'-phosphotransferase
   DUTP + Uridine -> DUDP + UMP + H+  (cytosol)
   Genes: k141_45_32

21. Glutamyl-tRNA synthetase
   ATP + L-Glutamate + TRNA (Glu) -> AMP + L-Glutamyl-tRNA(Glu) + Diphosphate  (cytosol)
   Genes: k141_65_35

22. 5-Methylcytosine aminohydrolase, EC 3.5.4.1
   5-Methylcytosine + H2O + H+ -> Ammonium + Thymine  (cytosol)
   Genes: k141_10_35

23. Nucleoside triphosphate pyrophosphorylase (ditp)
   DITP(4-) + H2O -> DIMP C10H12N4O7P + Diphosphate + H+  (cytosol)
   Genes: k141_42_37

24. Nucleoside triphosphate pyrophosphorylase (xtp)
   H2O + XTP -> Diphosphate + Xanthosine 5'-phosphate + H+  (cytosol)
   Genes: k141_42_37

25. Nucleoside triphosphate pyrophosphorylase (dgtp)
   DGTP + H2O -> DGMP + Diphosphate + H+  (cytosol)
   Genes: k141_42_37

26. Nucleoside triphosphate pyrophosphorylase (gtp)
   GTP + H2O -> GMP + Diphosphate + H+  (cytosol)
   Genes: k141_42_37

27. Nucleoside triphosphate pyrophosphorylase (utp)
   H2O + UTP -> Diphosphate + UMP + H+  (cytosol)
   Genes: k141_42_37

28. Nucleoside triphosphate pyrophosphorylase (itp)
   H2O + ITP -> IMP + Diphosphate + H+  (cytosol)
   Genes: k141_42_37

29. Purine-nucleoside phosphorylase (Adenosine)
   Adenosine + Phosphate <-> Adenine + Alpha-D-Ribose 1-phosphate  (cytosol)
   Genes: k141_55_23

30. Purine-nucleoside phosphorylase (Deoxyadenosine)
   Deoxyadenosine + Phosphate <-> 2-Deoxy-D-ribose 1-phosphate + Adenine  (cytosol)
   Genes: k141_55_23

31. Deoxyuridine phosphorylase
   Deoxyuridine + Phosphate <-> 2-Deoxy-D-ribose 1-phosphate + Uracil  (cytosol)
   Genes: k141_55_23

32. Purine-nucleoside phosphorylase (Deoxyguanosine)
   Deoxyguanosine + Phosphate <-> 2-Deoxy-D-ribose 1-phosphate + Guanine  (cytosol)
   Genes: k141_55_23

33. Purine-nucleoside phosphorylase (Deoxyinosine)
   Deoxyinosine + Phosphate <-> 2-Deoxy-D-ribose 1-phosphate + Hypoxanthine  (cytosol)
   Genes: k141_55_23

34. Purine-nucleoside phosphorylase (Inosine)
   Inosine + Phosphate <-> Hypoxanthine + Alpha-D-Ribose 1-phosphate  (cytosol)
   Genes: k141_55_23

35. Purine-nucleoside phosphorylase (Xanthosine)
   Phosphate + Xanthosine <-> Alpha-D-Ribose 1-phosphate + Xanthine  (cytosol)
   Genes: k141_55_23

36. Purine-nucleoside phosphorylase (Guanosine)
   Guanosine + Phosphate -> Guanine + Alpha-D-Ribose 1-phosphate  (cytosol)
   Genes: k141_55_23

37. Thymidine kinase (ATP:thymidine)
   ATP + Thymidine -> ADP + DTMP + H+  (cytosol)
   Genes: k141_62_98

38. UTP cytidine 5'-phosphotransferase
   Cytidine + UTP -> CMP + UDP + H+  (cytosol)
   Genes: k141_45_32

39. DCTP uridine 5'-phosphotransferase
   DCTP + Uridine -> DCDP + UMP + H+  (cytosol)
   Genes: k141_45_32

40. UTP uridine 5'-phosphotransferase
   Uridine + UTP -> UDP + UMP + H+  (cytosol)
   Genes: k141_45_32

41. Uridine kinase (ATP:Uridine)
   ATP + Uridine -> ADP + UMP + H+  (cytosol)
   Genes: k141_45_32

42. Uridine kinase (GTP:Uridine)
   GTP + Uridine -> GDP + UMP + H+  (cytosol)
   Genes: k141_45_32

43. Uridine kinase (ITP:Uridine)
   ITP + Uridine -> IDP + UMP + H+  (cytosol)
   Genes: k141_45_32

44. ITP cytidine 5'-phosphotransferase
   Cytidine + ITP -> CMP + IDP + H+  (cytosol)
   Genes: k141_62_43

45. Deoxyuridine kinase (ATP:Deoxyuridine)
   ATP + Deoxyuridine -> ADP + DUMP + H+  (cytosol)
   Genes: k141_62_98

46. 5'-nucleotidase (dUMP)
   DUMP + H2O -> Deoxyuridine + Phosphate  (cytosol)
   Genes: k141_62_344 or k141_62_98